One subsystem of Saccharomyces_cerevisiae (Yeast-Species-GEMs, yeastGEM), a genome-scale metabolic model of Saccharomyces cerevisiae: 24 reactions and 2 genes.

1. PI 4-P 5-kinase (1-16:0, 2-16:1), nucleus, EC 2.7.1.68
   ATP + 1-phosphatidyl-1D-myo-inositol 4-phosphate (1-16:0, 2-16:1) -> ADP + H+ + 1-phosphatidyl-1D-myo-inositol 4,5-bisphosphate (1-16:0, 2-16:1)  (nucleus)
   Genes: MSS4

2. PI 4-P 5-kinase (1-16:1, 2-16:1), nucleus, EC 2.7.1.68
   ATP + 1-phosphatidyl-1D-myo-inositol 4-phosphate (1-16:1, 2-16:1) -> ADP + H+ + 1-phosphatidyl-1D-myo-inositol 4,5-bisphosphate (1-16:1, 2-16:1)  (nucleus)
   Genes: MSS4

3. PI 4-P 5-kinase (1-18:0, 2-16:1), nucleus, EC 2.7.1.68
   ATP + 1-phosphatidyl-1D-myo-inositol 4-phosphate (1-18:0, 2-16:1) -> ADP + H+ + 1-phosphatidyl-1D-myo-inositol 4,5-bisphosphate (1-18:0, 2-16:1)  (nucleus)
   Genes: MSS4

4. PI 4-P 5-kinase (1-18:1, 2-16:1), nucleus, EC 2.7.1.68
   ATP + 1-phosphatidyl-1D-myo-inositol 4-phosphate (1-18:1, 2-16:1) -> ADP + H+ + 1-phosphatidyl-1D-myo-inositol 4,5-bisphosphate (1-18:1, 2-16:1)  (nucleus)
   Genes: MSS4

5. PI 4-P 5-kinase (1-16:0, 2-18:1), nucleus, EC 2.7.1.68
   ATP + 1-phosphatidyl-1D-myo-inositol 4-phosphate (1-16:0, 2-18:1) -> ADP + H+ + 1-phosphatidyl-1D-myo-inositol 4,5-bisphosphate (1-16:0, 2-18:1)  (nucleus)
   Genes: MSS4

6. PI 4-P 5-kinase (1-16:1, 2-18:1), nucleus, EC 2.7.1.68
   ATP + 1-phosphatidyl-1D-myo-inositol 4-phosphate (1-16:1, 2-18:1) -> ADP + H+ + 1-phosphatidyl-1D-myo-inositol 4,5-bisphosphate (1-16:1, 2-18:1)  (nucleus)
   Genes: MSS4

7. PI 4-P 5-kinase (1-18:0, 2-18:1), nucleus, EC 2.7.1.68
   ATP + 1-phosphatidyl-1D-myo-inositol 4-phosphate (1-18:0, 2-18:1) -> ADP + H+ + 1-phosphatidyl-1D-myo-inositol 4,5-bisphosphate (1-18:0, 2-18:1)  (nucleus)
   Genes: MSS4

8. PI 4-P 5-kinase (1-18:1, 2-18:1), nucleus, EC 2.7.1.68
   ATP + 1-phosphatidyl-1D-myo-inositol 4-phosphate (1-18:1, 2-18:1) -> ADP + H+ + 1-phosphatidyl-1D-myo-inositol 4,5-bisphosphate (1-18:1, 2-18:1)  (nucleus)
   Genes: MSS4

9. PI 4-P 5-kinase (1-16:0, 2-16:1), cell envelope, EC 2.7.1.68
   ATP + 1-phosphatidyl-1D-myo-inositol 4-phosphate (1-16:0, 2-16:1) -> H+ + ADP + 1-phosphatidyl-1D-myo-inositol 4,5-bisphosphate (1-16:0, 2-16:1)  (cell envelope)
   Genes: MSS4

10. PI 4-P 5-kinase (1-16:1, 2-16:1), cell envelope, EC 2.7.1.68
   ATP + 1-phosphatidyl-1D-myo-inositol 4-phosphate (1-16:1, 2-16:1) -> H+ + ADP + 1-phosphatidyl-1D-myo-inositol 4,5-bisphosphate (1-16:1, 2-16:1)  (cell envelope)
   Genes: MSS4

11. PI 4-P 5-kinase (1-18:0, 2-16:1), cell envelope, EC 2.7.1.68
   ATP + 1-phosphatidyl-1D-myo-inositol 4-phosphate (1-18:0, 2-16:1) -> H+ + ADP + 1-phosphatidyl-1D-myo-inositol 4,5-bisphosphate (1-18:0, 2-16:1)  (cell envelope)
   Genes: MSS4

12. PI 4-P 5-kinase (1-18:1, 2-16:1), cell envelope, EC 2.7.1.68
   ATP + 1-phosphatidyl-1D-myo-inositol 4-phosphate (1-18:1, 2-16:1) -> H+ + ADP + 1-phosphatidyl-1D-myo-inositol 4,5-bisphosphate (1-18:1, 2-16:1)  (cell envelope)
   Genes: MSS4

13. PI 4-P 5-kinase (1-16:0, 2-18:1), cell envelope, EC 2.7.1.68
   ATP + 1-phosphatidyl-1D-myo-inositol 4-phosphate (1-16:0, 2-18:1) -> H+ + ADP + 1-phosphatidyl-1D-myo-inositol 4,5-bisphosphate (1-16:0, 2-18:1)  (cell envelope)
   Genes: MSS4

14. PI 4-P 5-kinase (1-16:1, 2-18:1), cell envelope, EC 2.7.1.68
   ATP + 1-phosphatidyl-1D-myo-inositol 4-phosphate (1-16:1, 2-18:1) -> H+ + ADP + 1-phosphatidyl-1D-myo-inositol 4,5-bisphosphate (1-16:1, 2-18:1)  (cell envelope)
   Genes: MSS4

15. PI 4-P 5-kinase (1-18:0, 2-18:1), cell envelope, EC 2.7.1.68
   ATP + 1-phosphatidyl-1D-myo-inositol 4-phosphate (1-18:0, 2-18:1) -> H+ + ADP + 1-phosphatidyl-1D-myo-inositol 4,5-bisphosphate (1-18:0, 2-18:1)  (cell envelope)
   Genes: MSS4

16. PI 4-P 5-kinase (1-18:1, 2-18:1), cell envelope, EC 2.7.1.68
   ATP + 1-phosphatidyl-1D-myo-inositol 4-phosphate (1-18:1, 2-18:1) -> H+ + ADP + 1-phosphatidyl-1D-myo-inositol 4,5-bisphosphate (1-18:1, 2-18:1)  (cell envelope)
   Genes: MSS4

17. PC phospholipase D (1-16:0, 2-16:1), cell envelope, EC 3.1.4.4
   phosphatidylcholine (1-16:0, 2-16:1) + H2O -> choline + H+ + phosphatidate (1-16:0, 2-16:1)  (cell envelope)
   Genes: SPO14

18. PC phospholipase D (1-16:1, 2-16:1), cell envelope, EC 3.1.4.4
   H2O + phosphatidylcholine (1-16:1, 2-16:1) -> choline + H+ + phosphatidate (1-16:1, 2-16:1)  (cell envelope)
   Genes: SPO14

19. PC phospholipase D (1-18:0, 2-16:1), cell envelope, EC 3.1.4.4
   H2O + phosphatidylcholine (1-18:0, 2-16:1) -> choline + H+ + phosphatidate (1-18:0, 2-16:1)  (cell envelope)
   Genes: SPO14

20. PC phospholipase D (1-18:1, 2-16:1), cell envelope, EC 3.1.4.4
   H2O + phosphatidylcholine (1-18:1, 2-16:1) -> choline + H+ + phosphatidate (1-18:1, 2-16:1)  (cell envelope)
   Genes: SPO14

21. PC phospholipase D (1-16:0, 2-18:1), cell envelope, EC 3.1.4.4
   H2O + phosphatidylcholine (1-16:0, 2-18:1) -> choline + H+ + phosphatidate (1-16:0, 2-18:1)  (cell envelope)
   Genes: SPO14

22. PC phospholipase D (1-16:1, 2-18:1), cell envelope, EC 3.1.4.4
   H2O + phosphatidylcholine (1-16:1, 2-18:1) -> choline + H+ + phosphatidate (1-16:1, 2-18:1)  (cell envelope)
   Genes: SPO14

23. PC phospholipase D (1-18:0, 2-18:1), cell envelope, EC 3.1.4.4
   H2O + phosphatidylcholine (1-18:0, 2-18:1) -> choline + H+ + phosphatidate (1-18:0, 2-18:1)  (cell envelope)
   Genes: SPO14

24. PC phospholipase D (1-18:1, 2-18:1), cell envelope, EC 3.1.4.4
   H2O + phosphatidylcholine (1-18:1, 2-18:1) -> choline + H+ + phosphatidate (1-18:1, 2-18:1)  (cell envelope)
   Genes: SPO14

Genes: MSS4, SPO14

Subsystem: Endocytosis